SRR9205716.asm1 (Gibbons-Lab/2021_microbiome_course_data): Sulfur metabolism
Organism: an organism or community that the file does not name
4 reactions and 3 genes.
The model file names no subsystems; reactions are grouped by the subsystem or pathway that their identifiers have in BiGG, VMH, KEGG or MetaCyc, so a group may be only a fragment of its pathway.

1. Adenosine 5'-phosphosulfate reductase; (APSR), EC 1.8.4.10
   Adenosine 5'-phosphosulfate + Reduced thioredoxin -> AMP + 2 H+ + Sulfite + Oxidized thioredoxin  (cytosol)
   Genes: k141_34_47 or k141_88_120
   KEGG R07176; MetaNetX MNXR95901

2. FMNH2 dependent monooxygenase (FDMOtau)
   Reduced FMN + O2 + Taurine -> Aminoacetaldehyde + FMN C17H19N4O9P + H2O + H+ + Sulfite  (cytosol)
   MetaNetX MNXR99498

3. Metanesulfonate reductase  NADPH2 (MSULR), EC 1.8.2.2
   Methanethiol + 3 H2O + 3 NADP+ <-> 4 H+ + Methanesulfonate + 3 NADPH  (cytosol)
   MetaNetX MNXR101743

4. Sulfite reductase (menaquinol) periplasmic (SULR2pp)
   2 H+ [periplasm] + 3 Menaquinol 8 [cytosol] + Sulfite [periplasm] -> 3 H2O [periplasm] + Hydrogen sulfide [periplasm] + 3 Menaquinone 8 [cytosol]
   Genes: k141_53_65
   MetaNetX MNXR104651

Genes: k141_34_47, k141_88_120, k141_53_65